Glycolysis/gluconeogenesis in Campylobacter jejuni subsp doylei 269 97
Subsystem of AGORA2 Campylobacter jejuni subsp doylei 269 97, a genome-scale metabolic model of Campylobacter jejuni subsp doylei 269 97, version 2.01. It holds 22 reactions and 25 genes.

- Ethanol + NAD+ ⇌ Acetaldehyde + H+ + NADH in the cytosol. alcohol dehydrogenase (ethanol) (EC 1.1.1.1, 1.1.1.71), encoded by (JJD26997_RS08815 or WP_011989715.1) or (JJD26997_RS08815 or WP_011989715.1). Rhea 25293; KEGG R00754; MetaNetX MNXR95725.
- Acetaldehyde + H2O + NAD+ → Acetate + 2 H+ + NADH in the cytosol. Aldehyde Dehydrogenase (Acetaldehyde, NAD) (EC 1.2.1.3, 1.2.1.5), encoded by WP_011990529.1. Rhea 25297; KEGG R00710; MetaNetX MNXR95749.
- Acetate + ATP + CoA → Acetyl-CoA + AMP + Diphosphate in the cytosol. Acetyl Coenzyme A Synthetase (EC 6.2.1.1), encoded by WP_011990849.1 or JJD26997_RS08755. Rhea 23179; KEGG R00235; MetaNetX MNXR95413.
- D-Glycerate 2-phosphate ⇌ H2O + Phosphoenolpyruvate in the cytosol. Enolase (EC 4.2.1.11), encoded by 360109.1.2023_3.peg. Rhea 10167; KEGG R00658; MetaNetX MNXR97932.
- ADP + H+ + Phosphoenolpyruvate → ATP + Pyruvate in the cytosol. Pyruvate Kinase (EC 2.7.1.40), encoded by 360109.1.1546_36.peg. Rhea 18160; KEGG R00200; MetaNetX MNXR103371.
- L-lactate + NAD+ ⇌ H+ + NADH + Pyruvate in the cytosol. L-Lactate Dehydrogenase (EC 1.1.1.27), encoded by JJD26997_RS02605 or JJD26997_RS02605. Rhea 23447; KEGG R00703; MetaNetX MNXR101040.
- ATP + H2O + Pyruvate → AMP + 2 H+ + Phosphoenolpyruvate + phosphate in the cytosol. phosphoenolpyruvate synthase (EC 2.7.9.2), encoded by JJD26997_RS08110. MetaNetX MNXR4414.
- D-Fructose 1,6-bisphosphate ⇌ Dihydroxyacetone phosphate + Glyceraldehyde 3-phosphate in the cytosol. Fructose-Bisphosphate Aldolase (EC 4.1.2.13), encoded by 360109.1.1073_5.peg. Rhea 14732; KEGG R01068; MetaNetX MNXR99459.
- Dihydroxyacetone phosphate ⇌ Glyceraldehyde 3-phosphate in the cytosol. Triose-Phosphate Isomerase (EC 5.3.1.1), encoded by 360109.1.1718_45.peg. KEGG R01015; MetaNetX MNXR104918.
- Glyceraldehyde 3-phosphate + NAD+ + phosphate ⇌ 3-Phospho-D-glyceroyl phosphate + H+ + NADH in the cytosol. Glyceraldehyde-3-Phosphate Dehydrogenase (EC 1.2.1.12, 1.2.1.59), encoded by 360109.1.1720_11.peg. Rhea 10303; KEGG R01061; MetaNetX MNXR100040.
- 3-Phospho-D-glyceroyl phosphate ⇌ 2,3-bisphosphonato-D-glycerate(5-) + H+ in the cytosol. Diphosphoglyceromutase (EC 5.4.2.4), encoded by JJD26997_RS08055. MetaNetX MNXR97765.
- Glyceraldehyde 3-phosphate + NADP+ + phosphate ⇌ 3-Phospho-D-glyceroyl phosphate + H+ + NADPH in the cytosol. D-Glyceraldehyde-3-phosphate:NADP+ oxidoreductase(phosphorylating) (EC 1.2.1.13, 1.2.1.59), encoded by 360109.1.1436_12.peg. MetaNetX MNXR50925.
- 3-Phospho-D-glycerate + ATP ⇌ 3-Phospho-D-glyceroyl phosphate + ADP in the cytosol. Phosphoglycerate Kinase (EC 2.7.2.3), encoded by 360109.1.1719_30.peg. Rhea 14804; KEGG R01512; MetaNetX MNXR102538.
- D-Fructose 1,6-bisphosphate + H2O → D-Fructose 6-phosphate + phosphate in the cytosol. Fructose-Bisphosphatase (EC 3.1.3.11), encoded by 360109.1.991_8.peg. MetaNetX MNXR99465.
- beta-D-glucose 6-phosphate ⇌ D-Fructose 6-phosphate in the cytosol. beta-D-Glucose 6-phosphate ketol-isomerase (EC 5.3.1.9), encoded by JJD26997_RS05890 or WP_011990847.1 or WP_011990389.1 or JJD26997_RS08745. MetaNetX MNXR82946.
- D-Glucose 6-phosphate ⇌ D-Fructose 6-phosphate in the cytosol. Glucose-6-Phosphate Isomerase (EC 5.3.1.9), encoded by 360109.1.1261_27.peg or 360109.1.1869_27.peg. MetaNetX MNXR102535.
- ATP + D-glucose → ADP + D-Glucose 6-phosphate + H+ in the cytosol. Hexokinase (D-Glucose:ATP) (EC 2.7.1.1, 2.7.1.2), encoded by WP_011990390.1 or JJD26997_RS05895. Rhea 17828; KEGG R00299; MetaNetX MNXR100612.
- D-Glucose 6-phosphate ⇌ beta-D-glucose 6-phosphate in the cytosol. alpha-D-Glucose 6-phosphate ketol-isomerase (EC 5.3.1.9), encoded by JJD26997_RS08745 or JJD26997_RS05890 or WP_011990847.1 or WP_011990389.1. MetaNetX MNXR69084.
- D-Glucose 1-phosphate ⇌ D-Glucose 6-phosphate in the cytosol. Phosphoglucomutase (EC 5.4.2.2, 5.4.2.5, 5.4.2.8), encoded by JJD26997_RS08055. KEGG R08639; MetaNetX MNXR102548.
- ATP + beta D-glucose → ADP + beta-D-glucose 6-phosphate + H+ in the cytosol. ATPD-glucose 6-phosphotransferase (EC 2.7.1.1), encoded by JJD26997_RS05895 or WP_011990390.1. MetaNetX MNXR5673.
- D-Glycerate 2-phosphate ⇌ 3-Phospho-D-glycerate in the cytosol. Phosphoglycerate Mutase (EC 5.4.2.1, 5.4.2.11, 5.4.2.12), encoded by 360109.1.1496_34.peg. Rhea 15904; KEGG R01518; MetaNetX MNXR102547.
- D-Glyceraldehyde + H2O + NAD+ ⇌ D-glycerate + 2 H+ + NADH in the cytosol. D-Glyceraldehyde:NAD+ Oxidoreductase Ec:1.2.1.3, encoded by WP_011990529.1. MetaNetX MNXR2740.